One subsystem of Path2Models BMID000000140649, a genome-scale metabolic model of Desulfohalobium retbaense (strain DSM 5692): 21 reactions and 29 genes.
The model assigns no subsystems; reactions are grouped by the KEGG pathway of their KEGG reaction, so a group may be only a fragment of its pathway. Arrows are two-way because the pipeline did not curate directions.

- beta-D-fructofuranose 6-phosphate(2-) ⇌ alpha-D-glucose 6-phosphate(2-) in the intracellular. alpha-D-Glucose 6-phosphate ketol-isomerase (EC 5.3.1.9), encoded by Dret_2494 or MetaCyc_GHRJ_2554_MONOMER. KEGG R02740.
- alpha-D-glucose 6-phosphate(2-) ⇌ alpha-D-glucose 1-phosphate(2-) in the intracellular. alpha-D-Glucose 1-phosphate 1,6-phosphomutase (EC 5.4.2.10, 5.4.2.2, 5.4.2.5, 5.4.2.6, 5.4.2.8), encoded by Dret_0485 or Dret_1330 or MetaCyc_GHRJ_1356_MONOMER. KEGG R00959.
- H(+) + diphosphate(3-) + UDP-D-glucose(2-) ⇌ H(+) + UTP (3-) + alpha-D-glucose 1-phosphate(2-) in the intracellular. UTP:alpha-D-glucose-1-phosphate uridylyltransferase (EC 2.7.7.9), encoded by Dret_1572 or Dret_1722 or MetaCyc_GHRJ_1599_MONOMER. KEGG R00289.
- H2O + UDP-D-glucose(2-) ⇌ 2 H(+) + UMP(2-) + alpha-D-glucose 1-phosphate(2-) in the intracellular. UDP-glucose glucophosphohydrolase (EC 3.6.1.45, 3.6.1.8, 3.6.1.9), encoded by Dret_2195. KEGG R00287.
- linear maltodextrin + alpha-D-glucose 1-phosphate(2-) ⇌ starch + phosphate in the intracellular. 1,4-alpha-D-Glucan:orthophosphate alpha-D-glucosyltransferase (EC 2.4.1.1), encoded by Dret_2169. KEGG R02111, R06185.
- linear maltodextrin ⇌ starch in the intracellular. 1,4-alpha-D-Glucan:1,4-alpha-D-glucan 6-alpha-D-(1,4-alpha-D-glucano)-transferase (EC 2.4.1.18), encoded by Dret_0036. KEGG R02110, R06186.
- starch ⇌ starch + H2O in the intracellular. 1,4-alpha-D-Glucan glucanohydrolase (EC 3.2.1.1), encoded by Dret_0035. KEGG R02108, R06209.
- alpha,alpha-trehalose ⇌ starch in the intracellular. R09995, encoded by Dret_0037 or Dret_0039 or Dret_0906. KEGG R09995.
- H(+) + alpha-D-glucose 6-phosphate(2-) + ADP ⇌ ATP + alpha-D-glucose in the intracellular. ATP:alpha-D-glucose 6-phosphotransferase (EC 2.7.1.1, 2.7.1.2), encoded by Dret_0813. KEGG R01786.
- maltose + H2O ⇌ 2 alpha-D-glucose in the intracellular. maltose glucohydrolase (EC 3.2.1.20), encoded by Dret_0041. KEGG R00028, R06084.
- H2O + alpha-D-glucose 6-phosphate(2-) ⇌ phosphate + alpha-D-glucose in the intracellular. alpha-D-Glucose 6-phosphate phosphohydrolase (EC 3.1.3.9), encoded by Dret_0813. KEGG R01788.
- H(+) + UDP + alpha,alpha-trehalose 6-phosphate(2-) ⇌ alpha-D-glucose 6-phosphate(2-) + UDP-D-glucose(2-) in the intracellular. UDPglucose:D-glucose-6-phosphate 1-alpha-D-glucosyltransferase (EC 2.4.1.15), encoded by Dret_1902 or MetaCyc_GHRJ_1943_MONOMER. KEGG R02737, R06226.
- H2O + UDP-D-glucose(2-) + 2 NAD(+) ⇌ 3 H(+) + 2 NADH(2-) + UDP-alpha-D-glucuronate(3-) in the intracellular. UDP-glucose:NAD+ 6-oxidoreductase (EC 1.1.1.22), encoded by Dret_1693 or MetaCyc_GHRJ_1721_MONOMER. KEGG R00286.
- UDP-alpha-D-galacturonate ⇌ UDP-alpha-D-glucuronate(3-) in the intracellular. UDP-glucuronate 4-epimerase (EC 5.1.3.6), encoded by Dret_2499. KEGG R01385.
- UDP + Cellulose ⇌ UDP-D-glucose(2-) + Cellulose in the intracellular. UDP-glucose:glycogen 4-alpha-D-glucosyltransferase (EC 2.4.1.12), encoded by Dret_1518. KEGG R02889, R06023.
- H2O + alpha,alpha-trehalose 6-phosphate(2-) ⇌ alpha,alpha-trehalose + phosphate in the intracellular. Trehalose-6-phosphate phosphohydrolase (EC 3.1.3.12), encoded by Dret_1903 or MetaCyc_GHRJ_1944_MONOMER. KEGG R02778, R06228.
- alpha,alpha-trehalose ⇌ maltose in the intracellular. Maltose alpha-D-glucosylmutase (EC 5.4.99.16, 5.4.99.6), encoded by Dret_0035. KEGG R01557, R06218.
- maltose ⇌ D-glucopyranose + linear maltodextrin in the intracellular. 1,4-alpha-D-Glucan:1,4-alpha-D-glucan 4-alpha-D-glycosyltransferase (EC 2.4.1.25), encoded by Dret_0041. KEGG R05196, R06069.
- linear maltodextrin + ADP ⇌ ADP-D-glucose + linear maltodextrin in the intracellular. ADP-glucose:1,4-alpha-D-glucan 4-alpha-D-glucosyltransferase (EC 2.4.1.21), encoded by Dret_0814. KEGG R02421, R06049.
- linear maltodextrin + phosphate ⇌ alpha-maltose 1-phosphate + linear maltodextrin in the intracellular. alpha-maltose 1-phosphate:(1->4)-alpha-D-glucan 4-alpha-D-maltosyltransferase (EC 2.4.99.16), encoded by Dret_0034. KEGG R09994.
- H(+) + alpha,alpha-trehalose + ADP ⇌ D-glucopyranose + ADP-D-glucose in the intracellular. ADP-glucose: D-glucose 1-alpha-D-glucosyltransferase (EC 2.4.1.245), encoded by Dret_0427 or MetaCyc_GHRJ_35_MONOMER. KEGG R08946.

Subsystem: Starch and sucrose metabolism